Pathway: Lysine degradation - Streptococcus agalactiae 138spar
KEGG pathway sagc00310
Organism: Streptococcus agalactiae 138spar (Prokaryotes > Bacteria > Bacilli > Streptococcus)
Projected from a reference pathway through KEGG orthologs, so not all of it need apply to this organism.
Class: Metabolism > Amino acid metabolism

Reactions
  5-Oxopentanoate <=> Glutarate. 5-Oxopentanoate + NAD+ + H2O <=> Glutarate + NADH + H+ (R02401, EC 1.2.1.20). Catalysed by succinate-semialdehyde dehydrogenase / glutarate-semialdehyde dehydrogenase: DN94_05215.
  Acetoacetyl-CoA => Acetyl-CoA. 2 Acetyl-CoA <=> CoA + Acetoacetyl-CoA (R00238, EC 2.3.1.9). Catalysed by acetyl-CoA C-acetyltransferase: DN94_02625.
  Enzyme N6-(dihydrolipoyl)lysine => Enzyme N6-(lipoyl)lysine. Enzyme N6-(dihydrolipoyl)lysine + NAD+ <=> Enzyme N6-(lipoyl)lysine + NADH + H+ (R07618, EC 1.8.1.4). Catalysed by dihydrolipoyl dehydrogenase: DN94_04190.
